AGORA2 Salmonella enterica subsp enterica serovar Typhimurium str SL1344: Nucleotide salvage pathway
Organism: Salmonella enterica subsp enterica serovar Typhimurium str SL1344
4 reactions and 6 genes.

1. Adenine Phosphoribosyltransferase (ADPT), EC 2.4.2.7, 2.4.2.8
   Adenine + 5-Phospho-alpha-D-ribose 1-diphosphate → AMP + Diphosphate  (cytosol)
   Genes: SL1344_RS02460 or WP_000127350.1

2. Guanine Phosphoribosyltransferase (GUAPRT), EC 2.4.2.22, 2.4.2.7, 2.4.2.8
   Guanine + 5-Phospho-alpha-D-ribose 1-diphosphate → GMP + Diphosphate  (cytosol)
   Genes: SL1344_RS00865 or SL1344_RS01625

3. Hypoxanthine Phosphoribosyltransferase (Hypoxanthine) (HXPRT), EC 2.4.2.8
   Hypoxanthine + 5-Phospho-alpha-D-ribose 1-diphosphate → IMP + Diphosphate  (cytosol)
   Genes: SL1344_RS00865

4. uracil phosphoribosyltransferase (UPPRT), EC 2.4.2.9
   5-Phospho-alpha-D-ribose 1-diphosphate + uracil → Diphosphate + UMP  (cytosol)
   Genes: (SL1344_RS12820 or WP_000706208.1) and unknown gene

Genes: SL1344_RS02460, WP_000127350.1, SL1344_RS00865, SL1344_RS01625, SL1344_RS12820, WP_000706208.1